SRR9205933.asm1 (Gibbons-Lab/2021_microbiome_course_data): Metabolite Repair
Organism: an organism or community that the file does not name
8 reactions and 2 genes.
The model file names no subsystems; reactions are grouped by the subsystem or pathway that their identifiers have in BiGG, VMH, KEGG or MetaCyc, so a group may be only a fragment of its pathway.

reaction | equation | compartment | EC | gene rule | PMID
NADH hydratase | H2O + NADH → (R)-NADHX | cytosol | - | k141_13_116 (can also be spontaneous) | -
NADHX epimerase | Adenosine 5'-(3-{5-[(2S)-5-carbamoyl-2-hydroxy-3,4-dihydropyridin-1-yl]-5-deoxy-?-D-ribofuranosyl} dihydrogen diphosphate) ⇌ (R)-NADHX | cytosol | - | k141_13_259 | -
NADH hydratase | H2O + NADH → Adenosine 5'-(3-{5-[(2S)-5-carbamoyl-2-hydroxy-3,4-dihydropyridin-1-yl]-5-deoxy-?-D-ribofuranosyl} dihydrogen diphosphate) | cytosol | - | k141_13_116 (can also be spontaneous) | -
NADHX dehydratase | ADP + Adenosine 5'-(3-{5-[(2S)-5-carbamoyl-2-hydroxy-3,4-dihydropyridin-1-yl]-5-deoxy-?-D-ribofuranosyl} dihydrogen diphosphate) → AMP + H+ + NADH + Phosphate | cytosol | - | k141_13_259 | -
NADPH hydratase | H2O + NADPH → (R)-NADPHX | cytosol | - | k141_13_116 (can also be spontaneous) | -
NADPHX epimerase | (R)-NADPHX ⇌ (S)-NADPHX | cytosol | - | k141_13_259 | -
NADPHX dehydratase | ADP + (S)-NADPHX → AMP + H+ + NADPH + Phosphate | cytosol | - | k141_13_259 | -
NADPH hydratase | H2O + NADPH → (S)-NADPHX | cytosol | - | k141_13_116 (can also be spontaneous) | -